One subsystem of KBase model GCF_000024125.1, a genome-scale metabolic model of Robiginitalea biformata HTCC2501: 3 reactions and 5 genes.
The model file names no subsystems; reactions are grouped by the subsystem or pathway that their identifiers have in BiGG, VMH, KEGG or MetaCyc, so a group may be only a fragment of its pathway.

1. 6-Amino-2-oxohexanoate cyclation
   2-Oxo-6-aminocaproate -> H2O + H+ + delta1-Piperideine-2-carboxylate  (cytosol)

2. Butanoyl-CoA:(acceptor) 2,3-oxidoreductase, EC 1.3.1.44, 1.3.8.1
   NADH + H+ + Crotonyl-CoA -> NAD + Butyryl-CoA  (cytosol)
   Genes: RB2501_RS10555 and RB2501_RS12870 and RB2501_RS14540 and RB2501_RS05935

3. N6-(L-1,3-Dicarboxypropyl)-L-lysine:NAD+ oxidoreductase, EC 1.5.1.9
   H2O + NAD + Saccharopine <-> NADH + L-Glutamate + H+ + 2-Aminoadipate 6-semialdehyde  (cytosol)
   Genes: RB2501_RS06885

Genes: RB2501_RS10555, RB2501_RS12870, RB2501_RS14540, RB2501_RS05935, RB2501_RS06885

Subsystem: Lysine degradation